One subsystem of The Consensus Genome-Scale Metabolic Model of Yeast (hongzhonglu/digital_cell_course), a genome-scale metabolic model of Saccharomyces cerevisiae S288C: 10 reactions and 7 genes.

1. aldehyde dehydrogenase (tryptophol, NAD), EC 1.1.1.-, 1.1.1.1, 1.1.1.284
   H+ + indol-3-ylacetaldehyde + NADH => NAD + tryptophol  (cytoplasm)
   Genes: ADH5 [YBR145W] or SFA1 [YDL168W] or ADH1 [YOL086C]
   Evidence: PMID 12702265

2. aldehyde dehydrogenase (tryptophol, NAD), EC 1.1.1.1
   H+ + indol-3-ylacetaldehyde + NADH => NAD + tryptophol  (mitochondrion)
   Genes: ADH4 [YGL256W] or ADH3 [YMR083W]
   Evidence: PMID 12499363

3. formaldehyde dehydrogenase, EC 1.1.1.-, 1.1.1.1, 1.1.1.284
   formaldehyde + glutathione + NAD => H+ + NADH + S-formylglutathione  (cytoplasm)
   Genes: SFA1 [YDL168W]

4. tyrosine transaminase, EC 2.6.1.39, 2.6.1.57
   3-(4-hydroxyphenyl)pyruvate + L-glutamate <=> 2-oxoglutarate + L-tyrosine  (cytoplasm)
   Genes: ARO8 [YGL202W]
   Evidence: PMID 9491082, 9491083

5. tyrosine transaminase, EC 2.6.1.1
   3-(4-hydroxyphenyl)pyruvate + L-glutamate => 2-oxoglutarate + L-tyrosine  (peroxisome)
   Genes: AAT2 [YLR027C]

6. acid phosphatase / phosphotransferase
   H2O + O(4)-phospho-L-tyrosine => L-tyrosine + phosphate  (cytoplasm)
   Note: added after the Biolog update (PR #149); rhea:30863;O(4)-phospho-L-tyrosine_P Source

7. 4-Hydroxyphenylpyruvate:oxygen oxidoreductase (hydroxylating,decarboxylating), EC 1.13.11.27
   3-(4-hydroxyphenyl)pyruvate + oxygen => CO2 + homogentisate  (cytoplasm)
   Note: added after the Biolog update (PR #149); rhea:16189;L-tyrosine_N Source

8. Homogentisate:oxygen 1,2-oxidoreductase (decyclizing), EC 1.13.11.5
   oxygen + homogentisate => H+ + 4-maleylacetoacetate  (cytoplasm)
   Note: added after the Biolog update (PR #149); rhea:15449;L-tyrosine_N Source

9. 4-Maleylacetoacetate cis-trans-isomerase, EC 5.2.1.2
   4-maleylacetoacetate => 4-fumarylacetoacetate  (cytoplasm)
   Note: added after the Biolog update (PR #149); rhea:14817;L-tyrosine_N Source

10. 4-fumarylacetoacetate fumarylhydrolase, EC 3.7.1.2
   H2O + 4-fumarylacetoacetate => fumarate + H+ + acetoacetate  (cytoplasm)
   Note: added after the Biolog update (PR #149); rhea:10244;L-tyrosine_N Source

Subsystem: Tyrosine metabolism